AGORA 1.03 Butyricicoccus pullicaecorum 1.2: Purine catabolism
Organism: Butyricicoccus pullicaecorum 1.2
11 reactions and 12 genes.

1. 5aizc decarboxylase
   5-amino-1-(5-phospho-D-ribosyl)imidazole-4-carboxylate + H+ => 5-amino-1-(5-phospho-D-ribosyl)imidazole + CO2  (cytosol)
   Genes: (g.31101.CDS.2813 and unknown gene) or g.31101.CDS.2813

2. Adenosine Deaminase, EC 3.5.4.4
   Adenosine + H2O + H+ => Inosine + Ammonium  (cytosol)
   Genes: g.31101.CDS.2473

3. Purine-Nucleoside Phosphorylase (Inosine), EC 2.4.2.1, 2.4.2.15
   Inosine + phosphate <=> Hypoxanthine + alpha-D-Ribose 1-phosphate  (cytosol)
   Genes: g.31101.CDS.1240

4. Purine-Nucleoside Phosphorylase (Deoxyinosine), EC 2.4.2.1, 2.4.2.4
   Deoxyinosine + phosphate <=> 2-Deoxy-D-ribose 1-phosphate + Hypoxanthine  (cytosol)
   Genes: g.31101.CDS.1240

5. Purine-Nucleoside Phosphorylase (Deoxyadenosine), EC 2.4.2.1
   2-deoxyadenosine + phosphate <=> 2-Deoxy-D-ribose 1-phosphate + Adenine  (cytosol)
   Genes: g.31101.CDS.1240

6. Purine-Nucleoside Phosphorylase (Deoxyguanosine), EC 2.4.2.1, 2.4.2.4
   Deoxyguanosine + phosphate <=> 2-Deoxy-D-ribose 1-phosphate + Guanine  (cytosol)
   Genes: g.31101.CDS.1240

7. Guanine Deaminase, EC 3.5.4.3
   Guanine + H2O + H+ => Ammonium + Xanthine  (cytosol)
   Genes: g.31101.CDS.2367 or g.31101.CDS.2473

8. xanthine phosphoribosyltransferase, EC 2.4.2.22, 2.4.2.8
   5-Phospho-alpha-D-ribose 1-diphosphate + Xanthine => Diphosphate + Xanthosine 5-phosphate  (cytosol)
   Genes: g.31101.CDS.2817 or g.31101.CDS.2124

9. Xanthine:NAD+ Oxidoreductase
   H2O + NAD+ + Xanthine => H+ + NADH + Urate  (cytosol)
   Genes: (g.31101.CDS.2490 or g.31101.CDS.2013) and (g.31101.CDS.2005 or g.31101.CDS.2727) and (g.31101.CDS.1085 or g.31101.CDS.2722)

10. Purine-Nucleoside Phosphorylase (Guanosine), EC 2.4.2.1, 2.4.2.15
   Guanosine + phosphate <=> Guanine + alpha-D-Ribose 1-phosphate  (cytosol)
   Genes: g.31101.CDS.1240

11. 5-Nucleotidase (IMP), EC 3.1.3.5, 3.1.3.99
   H2O + IMP => Inosine + phosphate  (cytosol)